AGORA2 Campylobacter jejuni subsp jejuni 04199: Vitamin A metabolism
Organism: Campylobacter jejuni subsp jejuni 04199
4 reactions and 5 genes.

1. Retinol Dehydrogenase (All-Trans), EC 1.1.1.1, 1.1.1.105
   Nicotinamide adenine dinucleotide + All-trans-Retinol <-> proton + Nicotinamide adenine dinucleotide - reduced + All-trans-Retinal  (cytosol)
   Genes: WP_002864264.1 or CJMHH5_RS05690

2. Retinol Isomerase (11-Cis), EC 5.2.1.7
   All-trans-Retinol <-> 11-cis-retinol  (cytosol)
   Genes: WP_002855528.1

3. Long-Chain-Alcohol O-Fatty-Acyltransferase, EC 2.3.1.75, 2.3.1.76, 2.3.1.135
   Palmitoyl-CoA (n-C16:0CoA) + 11-cis-retinol <-> 11-Cis-Retinyl-Palmitate + Coenzyme A  (cytosol)
   Genes: WP_002858635.1 or CJMHH5_RS07645

4. Acyl-CoA:retinol O-acyltransferase
   Acyl coenzyme A + All-trans-Retinol <-> Retinyl Ester + Coenzyme A + proton  (cytosol)
   Genes: CJMHH5_RS07645 or WP_002858635.1